Pyrimidine metabolism in Arthrobacter castelli DSM 16402
Subsystem of EMBL GEMs Arthrobacter castelli DSM 16402, a genome-scale metabolic model of Arthrobacter castelli DSM 16402. It holds 3 reactions and 2 genes.
The model file names no subsystems; reactions are grouped by the subsystem or pathway that their identifiers have in BiGG, VMH, KEGG or MetaCyc, so a group may be only a fragment of its pathway.

1. DCTP deaminase (DCTPD2), EC 3.5.4.13
   CTP + H+ + H2O -> Ammonium + UTP  (cytosol)
   Genes: WP_026819498.1

2. ITP:cytidine 5'-phosphotransferase (ITCY), EC 2.7.1.48
   Cytidine + ITP -> CMP + H+ + IDP  (cytosol)
   Genes: WP_026818598.1

3. Uridine kinase (ITP:Uridine) (URIK3), EC 2.7.1.48
   ITP + Uridine -> H+ + IDP + UMP  (cytosol)
   Genes: WP_026818598.1

Genes: WP_026819498.1, WP_026818598.1